Path2Models BMID000000140644: Polyketide sugar unit biosynthesis
Organism: Alcanivorax borkumensis (strain SK2 / ATCC 700651 / DSM 11573)
4 reactions and 8 genes.
The model assigns no subsystems; reactions are grouped by the KEGG pathway of their KEGG reaction, so a group may be only a fragment of its pathway. Arrows are two-way because the pipeline did not curate directions.

1. dTDP-6-deoxy-L-talose:NADP+ 4-oxidoreductase (MNXR19172_i), EC 1.1.1.133, 1.1.1.134
   H(+) + dTDP-4-dehydro-6-deoxy-L-mannose(2-) + NADPH ⇌ NADP(+) + dTDP-6-deoxy-beta-L-mannose  (intracellular)
   Genes: ABO_0911 or MetaCyc_GHRI_935_MONOMER

2. dTDP-4-dehydro-6-deoxy-D-glucose 3,5-epimerase (MNXR20325_i), EC 5.1.3.13
   dTDP-4-dehydro-6-deoxy-L-mannose(2-) ⇌ dTDP-4-dehydro-6-deoxy-alpha-D-glucose  (intracellular)
   Genes: ABO_0914 or MetaCyc_GHRI_938_MONOMER

3. dTDPglucose 4,6-hydro-lyase (MNXR5009_i), EC 4.2.1.46
   H2O + dTDP-4-dehydro-6-deoxy-alpha-D-glucose ⇌ dTDP-alpha-D-glucose  (intracellular)
   Genes: ABO_0910 or MetaCyc_GHRI_934_MONOMER

4. dTTP:alpha-D-glucose-1-phosphate thymidylyltransferase (MNXR31449_i), EC 2.7.7.24, 2.7.7.33
   H(+) + diphosphate(3-) + dTDP-alpha-D-glucose ⇌ H(+) + dTTP(3-) + alpha-D-glucose 1-phosphate(2-)  (intracellular)
   Genes: ABO_0913 or MetaCyc_GHRI_937_MONOMER